Path2Models BMID000000142570: D-Glutamine and D-glutamate metabolism
Organism: Pseudomonas putida (strain DOT-T1E)
7 reactions and 20 genes.
The model assigns no subsystems; reactions are grouped by the KEGG pathway of their KEGG reaction, so a group may be only a fragment of its pathway. Arrows are two-way because the pipeline did not curate directions.

- H2O + L-glutamine zwitterion <-> NH4(+) + L-glutamate in the intracellular. L-Glutamine amidohydrolase (EC 1.4.1.13, 1.4.7.1, 3.5.1.2, 3.5.1.38, 4.3.3.6, 6.3.5.4, 6.3.5.5), encoded by T1E_3392 or T1E_3434 or T1E_0178 or T1E_0852 or T1E_1075 or T1E_1260 or T1E_2050 or T1E_4014 or T1E_4443 or T1E_4444 or T1E_5097.
- H2O + NAD(+) + L-glutamate <-> H(+) + NADH(2-) + NH4(+) + 2-oxoglutarate in the intracellular. L-glutamate:NAD+ oxidoreductase (deaminating) (EC 1.4.1.2, 1.4.1.3, 1.4.1.4), encoded by T1E_0070 or T1E_0762 or T1E_0206 or T1E_0207 or T1E_3293 or T1E_4863.
- H2O + NADP(+) + L-glutamate <-> H(+) + NH4(+) + 2-oxoglutarate + NADPH in the intracellular. L-Glutamate:NADP+ oxidoreductase (deaminating) (EC 1.4.1.13, 1.4.1.2, 1.4.1.3, 1.4.1.4), encoded by T1E_0762 or T1E_0070 or T1E_0206 or T1E_0207 or T1E_3293 or T1E_4863.
- NH4(+) + D-glutamate <-> D-glutamine + H2O in the intracellular. D-Glutamine amidohydrolase (EC 3.5.1.2, 3.5.1.35, 3.5.1.38), encoded by T1E_3434 or T1E_3392.
- L-glutamate <-> D-glutamate in the intracellular. glutamate racemase (EC 5.1.1.3), encoded by T1E_0979.
- H(+) + ADP + phosphate + UDP-N-acetylmuramoyl-L-alanyl-D-glutamate(4-) <-> UDP-N-acetylmuramoyl-L-alaninate(3-) + ATP + D-glutamate in the intracellular. UDP-N-acetylmuramoyl-L-alanine:D-glutamate ligase(ADP-forming) (EC 6.3.2.9), encoded by T1E_4354.
- H(+) + UDP-N-acetylmuramoyl-L-alaninate(3-) + ADP + phosphate <-> ATP + L-alanine zwitterion + UDP-N-acetyl-alpha-D-muramate in the intracellular. UDP-N-acetylmuramate:L-alanine ligase (ADP-forming) (EC 6.3.2.8), encoded by T1E_4357.

Genes: T1E_0070, T1E_0762, T1E_0206, T1E_0207, T1E_3293, T1E_4863, T1E_3392, T1E_3434, T1E_0178, T1E_0852, T1E_1075, T1E_1260, T1E_2050, T1E_4014, T1E_4443, T1E_4444, T1E_5097, T1E_4357, T1E_4354, T1E_0979